# Selenocompound metabolism - Weissella ceti WS105
KEGG pathway wci00450
Organism: Weissella ceti WS105 (Prokaryotes > Bacteria > Bacilli > Weissella)
Projected from a reference pathway through KEGG orthologs, so not all of it need apply to this organism.
Class: Metabolism > Metabolism of other amino acids

Reactions
L-Selenocystathionine => Selenohomocysteine. L-Selenocystathionine + H2O <=> Selenohomocysteine + Ammonia + Pyruvate (R04941, EC 4.4.1.13). Catalysed by cysteine-S-conjugate beta-lyase: WS105_0513.
L-Selenomethionine => Selenomethionyl-tRNA(Met). ATP + L-Selenomethionine + tRNA(Met) <=> AMP + Diphosphate + Selenomethionyl-tRNA(Met) (R04773, EC 6.1.1.10). Catalysed by methionyl-tRNA synthetase: WS105_0222.
Selenite => Hydrogen selenide. Hydrogen selenide + 3 NADP+ + 3 H2O <=> Selenite + 3 NADPH + 5 H+ (R03596, EC 1.8.1.9). Catalysed by thioredoxin reductase (NADPH): WS105_0191.
Methylselenic acid => Methaneselenol. 2 NADPH + 2 H+ + Methylselenic acid <=> 2 NADP+ + 2 H2O + Methaneselenol (R09372, EC 1.8.1.9). Catalysed by thioredoxin reductase (NADPH): WS105_0191.
